One subsystem of AGORA2 Acinetobacter baumannii OIFC098, a genome-scale metabolic model of Acinetobacter baumannii OIFC098, version 2.01: 131 reactions and 27 genes.

1. 10-methyl-trans-undec-2-enoyl-ACPNAD+ oxidoreductase (A-specific), EC 1.3.1.9
   10-methyl-trans-undec-2-enoyl-ACP + H+ + NADH => 10-methyl-undecanoyl-ACP + NAD+  (cytosol)
   Genes: ACIN5098_RS13570
   MetaNetX MNXR27722

2. 10-methyl-undecanoyl-ACPmalonyl-[acyl-carrier-protein] C-acyltransferase (decarboxylating), EC 2.3.1.41
   10-methyl-undecanoyl-ACP + H+ + Malonyl-[acyl-carrier protein] => 12-methyl-3-oxo-tridecanoyl-ACP + acyl carrier protein + CO2  (cytosol)
   Genes: unknown gene and ACIN5098_RS05295
   MetaNetX MNXR47572

3. 12-methyl-3-oxo-tridecanoyl-ACPNADP+ oxidoreductase, EC 1.1.1.100
   12-methyl-3-oxo-tridecanoyl-ACP + H+ + NADPH <=> 12-methyl-3-hydroxy-tridecanoyl-ACP + NADP+  (cytosol)
   Genes: ACIN5098_RS20025 or ACIN5098_RS11080 or ACIN5098_RS11975 or ACIN5098_RS04915 or ACIN5098_RS11405
   MetaNetX MNXR27700

4. Fatty-acyl-ACP synthase (n-C14:0ACP), reversed
   acyl carrier protein + CO2 + H2O + Myristoyl-ACP (n-C14:0ACP) + 2 NADP+ => Dodecanoyl-ACP (n-C12:0ACP) + 3 H+ + Malonyl-[acyl-carrier protein] + 2 NADPH  (cytosol)
   MetaNetX MNXR55397

5. 3-oxoacyl-[acyl-carrier-protein] synthase (n-C14:0), EC 2.3.1.41
   Dodecanoyl-ACP (n-C12:0ACP) + H+ + Malonyl-[acyl-carrier protein] => 3-Oxotetradecanoyl-[acyl-carrier protein] + acyl carrier protein + CO2  (cytosol)
   Genes: (unknown gene and ACIN5098_RS05295) or ACIN5098_RS15010
   MetaNetX MNXR81382

6. 3-oxoacyl-[acyl-carrier-protein] reductase (n-C14:0), EC 1.1.1.100
   3-Oxotetradecanoyl-[acyl-carrier protein] + H+ + NADPH <=> (R)-3-Hydroxytetradecanoyl-[acyl-carrier protein] + NADP+  (cytosol)
   Genes: ACIN5098_RS11405 or ACIN5098_RS04915 or ACIN5098_RS11080 or ACIN5098_RS11975 or ACIN5098_RS20025
   MetaNetX MNXR68185

7. 3-hydroxyacyl-[acyl-carrier-protein] dehydratase (n-C14:0), EC 4.2.1.59
   (R)-3-Hydroxytetradecanoyl-[acyl-carrier protein] => H2O + trans-Tetradec-2-enoyl-[acyl-carrier protein]  (cytosol)
   MetaNetX MNXR68170

8. enoyl-[acyl-carrier-protein] reductase (NADH) (n-C14:0), EC 1.3.1.9
   H+ + NADH + trans-Tetradec-2-enoyl-[acyl-carrier protein] => Myristoyl-ACP (n-C14:0ACP) + NAD+  (cytosol)
   Genes: ACIN5098_RS13570
   MetaNetX MNXR68773

9. 3-oxoacyl-[acyl-carrier-protein] synthase (n-C16:0), EC 2.3.1.41
   H+ + Malonyl-[acyl-carrier protein] + Myristoyl-ACP (n-C14:0ACP) => 3-Oxohexadecanoyl-[acyl-carrier protein] + acyl carrier protein + CO2  (cytosol)
   Genes: (unknown gene and ACIN5098_RS05295) or ACIN5098_RS15010
   MetaNetX MNXR81383

10. 3-oxoacyl-[acyl-carrier-protein] reductase (n-C16:0), EC 1.1.1.100
   3-Oxohexadecanoyl-[acyl-carrier protein] + H+ + NADPH <=> R-3-hydroxypalmitoyl-[acyl-carrier protein] + NADP+  (cytosol)
   Genes: ACIN5098_RS11405 or ACIN5098_RS04915 or ACIN5098_RS11080 or ACIN5098_RS11975 or ACIN5098_RS20025
   MetaNetX MNXR68186

11. 3-oxoacyl-[acyl-carrier-protein] synthase (n-C10:0), EC 2.3.1.41
   H+ + Malonyl-[acyl-carrier protein] + Octanoyl-ACP (n-C8:0ACP) => 3-Oxodecanoyl-[acyl-carrier protein] + acyl carrier protein + CO2  (cytosol)
   Genes: (ACIN5098_RS05295 and unknown gene) or ACIN5098_RS15010
   MetaNetX MNXR81380

12. 3-oxoacyl-[acyl-carrier-protein] reductase (n-C10:0), EC 1.1.1.100
   3-Oxodecanoyl-[acyl-carrier protein] + H+ + NADPH <=> (R)-3-Hydroxydecanoyl-[acyl-carrier protein] + NADP+  (cytosol)
   Genes: ACIN5098_RS11405 or ACIN5098_RS04915 or ACIN5098_RS11080 or ACIN5098_RS11975 or ACIN5098_RS20025
   MetaNetX MNXR68183

13. 3-hydroxyacyl-[acyl-carrier-protein] dehydratase (n-C10:0), EC 4.2.1.59
   (R)-3-Hydroxydecanoyl-[acyl-carrier protein] => H2O + trans-Dec-2-enoyl-[acyl-carrier protein]  (cytosol)
   MetaNetX MNXR68167

14. enoyl-[acyl-carrier-protein] reductase (NADH) (n-C10:0), EC 1.3.1.9
   H+ + NADH + trans-Dec-2-enoyl-[acyl-carrier protein] => Decanoyl-ACP (n-C10:0ACP) + NAD+  (cytosol)
   Genes: ACIN5098_RS13570
   MetaNetX MNXR68768

15. 3-oxoacyl-[acyl-carrier-protein] synthase (n-C12:0), EC 2.3.1.41
   Decanoyl-ACP (n-C10:0ACP) + H+ + Malonyl-[acyl-carrier protein] => 3-Oxododecanoyl-[acyl-carrier protein] + acyl carrier protein + CO2  (cytosol)
   Genes: (ACIN5098_RS05295 and unknown gene) or ACIN5098_RS15010
   MetaNetX MNXR81381

16. 3-oxoacyl-[acyl-carrier-protein] reductase (n-C12:0), EC 1.1.1.100
   3-Oxododecanoyl-[acyl-carrier protein] + H+ + NADPH <=> (R)-3-Hydroxydodecanoyl-[acyl-carrier protein] + NADP+  (cytosol)
   Genes: ACIN5098_RS11975 or ACIN5098_RS11080 or ACIN5098_RS20025 or ACIN5098_RS11405 or ACIN5098_RS04915
   MetaNetX MNXR68184

17. 3-hydroxyacyl-[acyl-carrier-protein] dehydratase (n-C12:0), EC 4.2.1.59
   (R)-3-Hydroxydodecanoyl-[acyl-carrier protein] => H2O + trans-Dodec-2-enoyl-[acyl-carrier protein]  (cytosol)
   MetaNetX MNXR68168

18. enoyl-[acyl-carrier-protein] reductase (NADH) (n-C12:0), EC 1.3.1.9
   H+ + NADH + trans-Dodec-2-enoyl-[acyl-carrier protein] => Dodecanoyl-ACP (n-C12:0ACP) + NAD+  (cytosol)
   Genes: ACIN5098_RS13570
   MetaNetX MNXR68770

19. 10-methyl-dodecanoyl-ACPmalonyl-[acyl-carrier-protein] C-acyltransferase (decarboxylating), EC 2.3.1.41
   10-methyl-dodecanoyl-ACP + H+ + Malonyl-[acyl-carrier protein] => 12-methyl-3-oxo-tetra-decanoyl-ACP + acyl carrier protein + CO2  (cytosol)
   Genes: ACIN5098_RS05295 and unknown gene
   MetaNetX MNXR47558

20. 12-methyl-3-oxo-tetra-decanoyl-ACPNADP+ oxidoreductase, EC 1.1.1.100
   12-methyl-3-oxo-tetra-decanoyl-ACP + H+ + NADPH <=> 12-methyl-3-hydroxy-tetra-decanoyl-ACP + NADP+  (cytosol)
   Genes: ACIN5098_RS20025 or ACIN5098_RS11975 or ACIN5098_RS11080 or ACIN5098_RS04915 or ACIN5098_RS11405
   MetaNetX MNXR27650

21. 12-methyl-3-hydroxy-tetra-decanoyl-ACP hydro-lyase, EC 4.2.1.59
   12-methyl-3-hydroxy-tetra-decanoyl-ACP => 12-methyl-trans-tetra-dec-2-enoyl-ACP + H2O  (cytosol)
   MetaNetX MNXR27651

22. 12-methyl-trans-tetra-dec-2-enoyl-ACPNAD+ oxidoreductase (A-specific), EC 1.3.1.9
   12-methyl-trans-tetra-dec-2-enoyl-ACP + H+ + NADH => 12-methyl-tetra-decanoyl-ACP + NAD+  (cytosol)
   Genes: ACIN5098_RS13570
   MetaNetX MNXR27711

23. 12-methyl-tetra-decanoyl-ACPmalonyl-[acyl-carrier-protein] C-acyltransferase (decarboxylating), EC 2.3.1.41
   12-methyl-tetra-decanoyl-ACP + H+ + Malonyl-[acyl-carrier protein] => 14-methyl-3-oxo-hexa-decanoyl-ACP + acyl carrier protein + CO2  (cytosol)
   Genes: unknown gene and ACIN5098_RS05295
   MetaNetX MNXR47559

24. 14-methyl-3-oxo-hexa-decanoyl-ACPNADP+ oxidoreductase, EC 1.1.1.100
   14-methyl-3-oxo-hexa-decanoyl-ACP + H+ + NADPH <=> 14-methyl-3-hydroxy-hexa-decanoyl-ACP + NADP+  (cytosol)
   Genes: ACIN5098_RS11405 or ACIN5098_RS04915 or ACIN5098_RS11080 or ACIN5098_RS11975 or ACIN5098_RS20025
   MetaNetX MNXR27654

25. 14-methyl-3-hydroxy-hexa-decanoyl-ACP hydro-lyase, EC 4.2.1.59
   14-methyl-3-hydroxy-hexa-decanoyl-ACP => 14-methyl-trans-hexa-dec-2-enoyl-ACP + H2O  (cytosol)
   MetaNetX MNXR27655

26. 14-methyl-trans-hexa-dec-2-enoyl-ACPNAD+ oxidoreductase (A-specific), EC 1.3.1.9
   14-methyl-trans-hexa-dec-2-enoyl-ACP + H+ + NADH => 14-methyl-hexa-decanoyl-ACP + NAD+  (cytosol)
   Genes: ACIN5098_RS13570
   MetaNetX MNXR27712

27. 11-methyl-dodecanoyl-ACPmalonyl-[acyl-carrier-protein] C-acyltransferase (decarboxylating), EC 2.3.1.41
   11-methyl-dodecanoyl-ACP + H+ + Malonyl-[acyl-carrier protein] => 13-methyl-3-oxo-tetra-decanoyl-ACP + acyl carrier protein + CO2  (cytosol)
   Genes: ACIN5098_RS05295 and unknown gene
   MetaNetX MNXR47565

28. 13-methyl-3-oxo-tetra-decanoyl-ACPNADP+ oxidoreductase, EC 1.1.1.100
   13-methyl-3-oxo-tetra-decanoyl-ACP + H+ + NADPH <=> 13-methyl-3-hydroxy-tetra-decanoyl-ACP + NADP+  (cytosol)
   Genes: ACIN5098_RS04915 or ACIN5098_RS11405 or ACIN5098_RS20025 or ACIN5098_RS11080 or ACIN5098_RS11975
   MetaNetX MNXR27675

29. 13-methyl-3-hydroxy-tetra-decanoyl-ACP hydro-lyase, EC 4.2.1.59
   13-methyl-3-hydroxy-tetra-decanoyl-ACP => 13-methyl-trans-tetra-dec-2-enoyl-ACP + H2O  (cytosol)
   MetaNetX MNXR27676

30. 13-methyl-trans-tetra-dec-2-enoyl-ACPNAD+ oxidoreductase (A-specific), EC 1.3.1.9
   13-methyl-trans-tetra-dec-2-enoyl-ACP + H+ + NADH => 13-methyl-tetra-decanoyl-ACP + NAD+  (cytosol)
   Genes: ACIN5098_RS13570
   MetaNetX MNXR27717

31. 13-methyl-tetra-decanoyl-ACPmalonyl-[acyl-carrier-protein] C-acyltransferase (decarboxylating), EC 2.3.1.41
   13-methyl-tetra-decanoyl-ACP + H+ + Malonyl-[acyl-carrier protein] => 15-methyl-3-oxo-hexa-decanoyl-ACP + acyl carrier protein + CO2  (cytosol)
   Genes: ACIN5098_RS05295 and unknown gene
   MetaNetX MNXR47566

32. 15-methyl-3-oxo-hexa-decanoyl-ACPNADP+ oxidoreductase, EC 1.1.1.100
   15-methyl-3-oxo-hexa-decanoyl-ACP + H+ + NADPH <=> 15-methyl-3-hydroxy-hexa-decanoyl-ACP + NADP+  (cytosol)
   Genes: ACIN5098_RS11405 or ACIN5098_RS04915 or ACIN5098_RS11975 or ACIN5098_RS11080 or ACIN5098_RS20025
   MetaNetX MNXR27679

33. 15-methyl-3-hydroxy-hexa-decanoyl-ACP hydro-lyase, EC 4.2.1.59
   15-methyl-3-hydroxy-hexa-decanoyl-ACP => 15-methyl-trans-hexa-dec-2-enoyl-ACP + H2O  (cytosol)
   MetaNetX MNXR27680

34. 15-methyl-trans-hexa-dec-2-enoyl-ACPNAD+ oxidoreductase (A-specific), EC 1.3.1.9
   15-methyl-trans-hexa-dec-2-enoyl-ACP + H+ + NADH => 15-methyl-hexa-decanoyl-ACP + NAD+  (cytosol)
   Genes: ACIN5098_RS13570
   MetaNetX MNXR27718

35. 12-methyl-tridecanoyl-ACPmalonyl-[acyl-carrier-protein] C-acyltransferase (decarboxylating), EC 2.3.1.41
   12-methyl-tridecanoyl-ACP + H+ + Malonyl-[acyl-carrier protein] => 14-methyl-3-oxo-pentadecanoyl-ACP + acyl carrier protein + CO2  (cytosol)
   Genes: ACIN5098_RS05295 and unknown gene
   MetaNetX MNXR47573

36. 14-methyl-3-oxo-pentadecanoyl-ACPNADP+ oxidoreductase, EC 1.1.1.100
   14-methyl-3-oxo-pentadecanoyl-ACP + H+ + NADPH <=> 14-methyl-3-hydroxy-pentadecanoyl-ACP + NADP+  (cytosol)
   Genes: ACIN5098_RS20025 or ACIN5098_RS11975 or ACIN5098_RS11080 or ACIN5098_RS04915 or ACIN5098_RS11405
   MetaNetX MNXR27704

37. 3-oxoacyl-[acyl-carrier-protein] synthase (n-C18:0), EC 2.3.1.41
   H+ + Malonyl-[acyl-carrier protein] + Palmitoyl-ACP (n-C16:0ACP) => 3-Oxooctadecanoyl-[acyl-carrier protein] + acyl carrier protein + CO2  (cytosol)
   Genes: unknown gene and ACIN5098_RS05295
   MetaNetX MNXR79893

38. 3-oxoacyl-[acyl-carrier-protein] reductase (n-C18:0), EC 1.1.1.100
   3-Oxooctadecanoyl-[acyl-carrier protein] + H+ + NADPH <=> (R)-3-Hydroxyoctadecanoyl-[acyl-carrier protein] + NADP+  (cytosol)
   Genes: ACIN5098_RS11405 or ACIN5098_RS04915 or ACIN5098_RS11080 or ACIN5098_RS11975 or ACIN5098_RS20025
   MetaNetX MNXR27735

39. 3-hydroxyacyl-[acyl-carrier-protein] dehydratase (n-C18:0), EC 4.2.1.59
   (R)-3-Hydroxyoctadecanoyl-[acyl-carrier protein] => H2O + trans-octadec-2-enoyl-[acyl-carrier protein]  (cytosol)
   MetaNetX MNXR27736

40. enoyl-[acyl-carrier-protein] reductase (NADH) (n-C18:0), EC 1.3.1.9
   H+ + NADH + trans-octadec-2-enoyl-[acyl-carrier protein] => NAD+ + Octadecanoyl-ACP (n-C18:0ACP)  (cytosol)
   Genes: ACIN5098_RS13570
   MetaNetX MNXR27738

41. 2-methylpropionyl-ACPmalonyl-[acyl-carrier-protein] C-acyltransferase (decarboxylating), EC 2.3.1.41
   2-methylpropionyl-ACP,isobutyryl-ACP + H+ + Malonyl-[acyl-carrier protein] => 4-methyl-3-oxo-pentanoyl-ACP + acyl carrier protein + CO2  (cytosol)
   Genes: ACIN5098_RS05295 and unknown gene
   MetaNetX MNXR47568

42. 4-methyl-3-oxo-pentanoyl-ACPNADP+ oxidoreductase, EC 1.1.1.100
   4-methyl-3-oxo-pentanoyl-ACP + H+ + NADPH <=> 4-methyl-3-hydroxy-pentanoyl-ACP + NADP+  (cytosol)
   Genes: ACIN5098_RS20025 or ACIN5098_RS11975 or ACIN5098_RS11080 or ACIN5098_RS04915 or ACIN5098_RS11405
   MetaNetX MNXR27684

43. 3-methylbutanoyl-ACPmalonyl-[acyl-carrier-protein] C-acyltransferase (decarboxylating), EC 2.3.1.41
   3-methylbutanoyl-ACP,isovaleryl-ACP + H+ + Malonyl-[acyl-carrier protein] => 5-methyl-3-oxo-hexanoyl-ACP + acyl carrier protein + CO2  (cytosol)
   Genes: ACIN5098_RS05295 and unknown gene
   MetaNetX MNXR47561

44. 5-methyl-3-oxo-hexanoyl-ACPNADP+ oxidoreductase, EC 1.1.1.100
   5-methyl-3-oxo-hexanoyl-ACP + H+ + NADPH <=> 5-methyl-3-hydroxy-hexanoyl-ACP + NADP+  (cytosol)
   Genes: ACIN5098_RS11405 or ACIN5098_RS04915 or ACIN5098_RS11975 or ACIN5098_RS11080 or ACIN5098_RS20025
   MetaNetX MNXR27659

45. 5-methyl-3-hydroxy-hexanoyl-ACP hydro-lyase, EC 4.2.1.59
   5-methyl-3-hydroxy-hexanoyl-ACP => 5-methyl-trans-hex-2-enoyl-ACP + H2O  (cytosol)
   MetaNetX MNXR27660

46. 5-methyl-trans-hex-2-enoyl-ACPNAD+ oxidoreductase (A-specific), EC 1.3.1.9
   5-methyl-trans-hex-2-enoyl-ACP + H+ + NADH => 5-methyl-hexanoyl-ACP + NAD+  (cytosol)
   Genes: ACIN5098_RS13570
   MetaNetX MNXR27713

47. 5-methyl-hexanoyl-ACPmalonyl-[acyl-carrier-protein] C-acyltransferase (decarboxylating), EC 2.3.1.41
   5-methyl-hexanoyl-ACP + H+ + Malonyl-[acyl-carrier protein] => 7-methyl-3-oxo-octanoyl-ACP + acyl carrier protein + CO2  (cytosol)
   Genes: ACIN5098_RS05295 and unknown gene
   MetaNetX MNXR47562

48. 7-methyl-3-oxo-octanoyl-ACPNADP+ oxidoreductase, EC 1.1.1.100
   7-methyl-3-oxo-octanoyl-ACP + H+ + NADPH <=> 7-methyl-3-hydroxy-octanoyl-ACP + NADP+  (cytosol)
   Genes: ACIN5098_RS11080 or ACIN5098_RS11975 or ACIN5098_RS20025 or ACIN5098_RS11405 or ACIN5098_RS04915
   MetaNetX MNXR27663

49. 7-methyl-3-hydroxy-octanoyl-ACP hydro-lyase, EC 4.2.1.59
   7-methyl-3-hydroxy-octanoyl-ACP => 7-methyl-trans-oct-2-enoyl-ACP + H2O  (cytosol)
   MetaNetX MNXR27664

50. 7-methyl-trans-oct-2-enoyl-ACPNAD+ oxidoreductase (A-specific), EC 1.3.1.9
   7-methyl-trans-oct-2-enoyl-ACP + H+ + NADH => 7-methyl-octanoyl-ACP + NAD+  (cytosol)
   Genes: ACIN5098_RS13570
   MetaNetX MNXR27714

51. 7-methyl-octanoyl-ACPmalonyl-[acyl-carrier-protein] C-acyltransferase (decarboxylating), EC 2.3.1.41
   7-methyl-octanoyl-ACP + H+ + Malonyl-[acyl-carrier protein] => 9-methyl-3-oxo-decanoyl-ACP + acyl carrier protein + CO2  (cytosol)
   Genes: unknown gene and ACIN5098_RS05295
   MetaNetX MNXR47563

52. 9-methyl-3-oxo-decanoyl-ACPNADP+ oxidoreductase, EC 1.1.1.100
   9-methyl-3-oxo-decanoyl-ACP + H+ + NADPH <=> 9-methyl-3-hydroxy-decanoyl-ACP + NADP+  (cytosol)
   Genes: ACIN5098_RS20025 or ACIN5098_RS11080 or ACIN5098_RS11975 or ACIN5098_RS04915 or ACIN5098_RS11405
   MetaNetX MNXR27667

53. 9-methyl-3-hydroxy-decanoyl-ACP hydro-lyase, EC 4.2.1.59
   9-methyl-3-hydroxy-decanoyl-ACP => 9-methyl-trans-dec-2-enoyl-ACP + H2O  (cytosol)
   MetaNetX MNXR27668

54. 9-methyl-trans-dec-2-enoyl-ACPNAD+ oxidoreductase (A-specific), EC 1.3.1.9
   9-methyl-trans-dec-2-enoyl-ACP + H+ + NADH => 9-methyl-decanoyl-ACP + NAD+  (cytosol)
   Genes: ACIN5098_RS13570
   MetaNetX MNXR27715

55. 9-methyl-decanoyl-ACPmalonyl-[acyl-carrier-protein] C-acyltransferase (decarboxylating), EC 2.3.1.41
   9-methyl-decanoyl-ACP + H+ + Malonyl-[acyl-carrier protein] => 11-methyl-3-oxo-dodecanoyl-ACP + acyl carrier protein + CO2  (cytosol)
   Genes: unknown gene and ACIN5098_RS05295
   MetaNetX MNXR47564

56. 11-methyl-3-oxo-dodecanoyl-ACPNADP+ oxidoreductase, EC 1.1.1.100
   11-methyl-3-oxo-dodecanoyl-ACP + H+ + NADPH <=> 11-methyl-3-hydroxy-dodecanoyl-ACP + NADP+  (cytosol)
   Genes: ACIN5098_RS11405 or ACIN5098_RS04915 or ACIN5098_RS11975 or ACIN5098_RS11080 or ACIN5098_RS20025
   MetaNetX MNXR27671

57. 11-methyl-3-hydroxy-dodecanoyl-ACP hydro-lyase, EC 4.2.1.59
   11-methyl-3-hydroxy-dodecanoyl-ACP => 11-methyl-trans-dodec-2-enoyl-ACP + H2O  (cytosol)
   MetaNetX MNXR27672

58. 11-methyl-trans-dodec-2-enoyl-ACPNAD+ oxidoreductase (A-specific), EC 1.3.1.9
   11-methyl-trans-dodec-2-enoyl-ACP + H+ + NADH => 11-methyl-dodecanoyl-ACP + NAD+  (cytosol)
   Genes: ACIN5098_RS13570
   MetaNetX MNXR27716

59. 4-methyl-3-oxo-hexanoyl-ACPmalonyl-[acyl-carrier-protein] C-acyltransferase (decarboxylating), EC 2.3.1.41
   2-methylbutanoyl-ACP,2-methylbutyryl-ACP + H+ + Malonyl-[acyl-carrier protein] => 4-methyl-3-oxo-hexanoyl-ACP + acyl carrier protein + CO2  (cytosol)
   Genes: ACIN5098_RS05295 and unknown gene
   MetaNetX MNXR47554

60. 4-methyl-3-oxo-hexanoyl-ACPNADP+ oxidoreductase, EC 1.1.1.100
   4-methyl-3-oxo-hexanoyl-ACP + H+ + NADPH <=> 4-methyl-3-hydroxy-hexanoyl-ACP + NADP+  (cytosol)
   Genes: ACIN5098_RS04915 or ACIN5098_RS11405 or ACIN5098_RS20025 or ACIN5098_RS11080 or ACIN5098_RS11975
   MetaNetX MNXR27634

61. 4-methyl-3-hydroxy-hexanoyl-ACP hydro-lyase, EC 4.2.1.59
   4-methyl-3-hydroxy-hexanoyl-ACP => 4-methyl-trans-hex-2-enoyl-ACP + H2O  (cytosol)
   MetaNetX MNXR27635

62. 4-methyl-trans-hex-2-enoyl-ACPNAD+ oxidoreductase (A-specific), EC 1.3.1.9
   4-methyl-trans-hex-2-enoyl-ACP + H+ + NADH => 4-methyl-hexanoyl-ACP + NAD+  (cytosol)
   Genes: ACIN5098_RS13570
   MetaNetX MNXR27707

63. 4-methyl-hexanoyl-ACPmalonyl-[acyl-carrier-protein] C-acyltransferase (decarboxylating), EC 2.3.1.41
   4-methyl-hexanoyl-ACP + H+ + Malonyl-[acyl-carrier protein] => 6-methyl-3-oxo-octanoyl-ACP + acyl carrier protein + CO2  (cytosol)
   Genes: unknown gene and ACIN5098_RS05295
   MetaNetX MNXR47555

64. 6-methyl-3-oxo-octanoyl-ACPNADP+ oxidoreductase, EC 1.1.1.100
   6-methyl-3-oxo-octanoyl-ACP + H+ + NADPH <=> 6-methyl-3-hydroxy-octanoyl-ACP + NADP+  (cytosol)
   Genes: ACIN5098_RS04915 or ACIN5098_RS11405 or ACIN5098_RS20025 or ACIN5098_RS11975 or ACIN5098_RS11080
   MetaNetX MNXR27638

65. 6-methyl-3-hydroxy-octanoyl-ACP hydro-lyase, EC 4.2.1.59
   6-methyl-3-hydroxy-octanoyl-ACP => 6-methyl-trans-oct-2-enoyl-ACP + H2O  (cytosol)
   MetaNetX MNXR27639

66. 6-methyl-trans-oct-2-enoyl-ACPNAD+ oxidoreductase (A-specific), EC 1.3.1.9
   6-methyl-trans-oct-2-enoyl-ACP + H+ + NADH => 6-methyl-octanoyl-ACP + NAD+  (cytosol)
   Genes: ACIN5098_RS13570
   MetaNetX MNXR27708

67. 6-methyl-octanoyl-ACPmalonyl-[acyl-carrier-protein] C-acyltransferase (decarboxylating), EC 2.3.1.41
   6-methyl-octanoyl-ACP + H+ + Malonyl-[acyl-carrier protein] => 8-methyl-3-oxo-decanoyl-ACP + acyl carrier protein + CO2  (cytosol)
   Genes: ACIN5098_RS05295 and unknown gene
   MetaNetX MNXR47556

68. 8-methyl-3-oxo-decanoyl-ACPNADP+ oxidoreductase, EC 1.1.1.100
   8-methyl-3-oxo-decanoyl-ACP + H+ + NADPH <=> 8-methyl-3-hydroxy-decanoyl-ACP + NADP+  (cytosol)
   Genes: ACIN5098_RS04915 or ACIN5098_RS11405 or ACIN5098_RS20025 or ACIN5098_RS11080 or ACIN5098_RS11975
   MetaNetX MNXR27642

69. 8-methyl-3-hydroxy-decanoyl-ACP hydro-lyase, EC 4.2.1.59
   8-methyl-3-hydroxy-decanoyl-ACP => 8-methyl-trans-dec-2-enoyl-ACP + H2O  (cytosol)
   MetaNetX MNXR27643

70. 8-methyl-trans-dec-2-enoyl-ACPNAD+ oxidoreductase (A-specific), EC 1.3.1.9
   8-methyl-trans-dec-2-enoyl-ACP + H+ + NADH => 8-methyl-decanoyl-ACP + NAD+  (cytosol)
   Genes: ACIN5098_RS13570
   MetaNetX MNXR27709

71. 8-methyl-decanoyl-ACPmalonyl-[acyl-carrier-protein] C-acyltransferase (decarboxylating), EC 2.3.1.41
   8-methyl-decanoyl-ACP + H+ + Malonyl-[acyl-carrier protein] => 10-methyl-3-oxo-dodecanoyl-ACP + acyl carrier protein + CO2  (cytosol)
   Genes: unknown gene and ACIN5098_RS05295
   MetaNetX MNXR47557

72. 10-methyl-3-oxo-dodecanoyl-ACPNADP+ oxidoreductase, EC 1.1.1.100
   10-methyl-3-oxo-dodecanoyl-ACP + H+ + NADPH <=> 10-methyl-3-hydroxy-dodecanoyl-ACP + NADP+  (cytosol)
   Genes: ACIN5098_RS04915 or ACIN5098_RS11405 or ACIN5098_RS20025 or ACIN5098_RS11975 or ACIN5098_RS11080
   MetaNetX MNXR27646

73. 10-methyl-3-hydroxy-dodecanoyl-ACP hydro-lyase, EC 4.2.1.59
   10-methyl-3-hydroxy-dodecanoyl-ACP => 10-methyl-trans-dodec-2-enoyl-ACP + H2O  (cytosol)
   MetaNetX MNXR27647

74. 10-methyl-trans-dodec-2-enoyl-ACPNAD+ oxidoreductase (A-specific), EC 1.3.1.9
   10-methyl-trans-dodec-2-enoyl-ACP + H+ + NADH => 10-methyl-dodecanoyl-ACP + NAD+  (cytosol)
   Genes: ACIN5098_RS13570
   MetaNetX MNXR27710

75. 4-methyl-pentanoyl-ACPmalonyl-[acyl-carrier-protein] C-acyltransferase (decarboxylating), EC 2.3.1.41
   4-methyl-pentanoyl-ACP + H+ + Malonyl-[acyl-carrier protein] => 6-methyl-3-oxo-heptanoyl-ACP + acyl carrier protein + CO2  (cytosol)
   Genes: unknown gene and ACIN5098_RS05295
   MetaNetX MNXR47569

76. 6-methyl-3-oxo-heptanoyl-ACPNADP+ oxidoreductase, EC 1.1.1.100
   6-methyl-3-oxo-heptanoyl-ACP + H+ + NADPH <=> 6-methyl-3-hydroxy-heptanoyl-ACP + NADP+  (cytosol)
   Genes: ACIN5098_RS11975 or ACIN5098_RS11080 or ACIN5098_RS20025 or ACIN5098_RS11405 or ACIN5098_RS04915
   MetaNetX MNXR27688

77. 3-oxoacyl-[acyl-carrier-protein] synthase (n-C6:0), EC 2.3.1.41
   Butyryl-ACP (n-C4:0ACP) + H+ + Malonyl-[acyl-carrier protein] => 3-Oxohexanoyl-[acyl-carrier protein] + acyl carrier protein + CO2  (cytosol)
   Genes: (unknown gene and ACIN5098_RS05295) or ACIN5098_RS15010
   MetaNetX MNXR81385

78. 3-oxoacyl-[acyl-carrier-protein] reductase (n-C6:0), EC 1.1.1.100
   3-Oxohexanoyl-[acyl-carrier protein] + H+ + NADPH <=> (R)-3-Hydroxyhexanoyl-[acyl-carrier protein] + NADP+  (cytosol)
   Genes: ACIN5098_RS20025 or ACIN5098_RS11080 or ACIN5098_RS11975 or ACIN5098_RS04915 or ACIN5098_RS11405
   MetaNetX MNXR68190

79. 3-hydroxyacyl-[acyl-carrier-protein] dehydratase (n-C6:0), EC 4.2.1.59
   (R)-3-Hydroxyhexanoyl-[acyl-carrier protein] => H2O + trans-Hex-2-enoyl-[acyl-carrier protein]  (cytosol)
   MetaNetX MNXR68177

80. enoyl-[acyl-carrier-protein] reductase (NADH) (n-C6:0), EC 1.3.1.9
   H+ + NADH + trans-Hex-2-enoyl-[acyl-carrier protein] => Hexanoyl-ACP (n-C6:0ACP) + NAD+  (cytosol)
   Genes: ACIN5098_RS13570
   MetaNetX MNXR68780

81. 3-oxoacyl-[acyl-carrier-protein] synthase (n-C8:0), EC 2.3.1.41
   H+ + Hexanoyl-ACP (n-C6:0ACP) + Malonyl-[acyl-carrier protein] => 3-Oxooctanoyl-[acyl-carrier protein] + acyl carrier protein + CO2  (cytosol)
   Genes: (unknown gene and ACIN5098_RS05295) or ACIN5098_RS15010
   MetaNetX MNXR81386

82. 3-oxoacyl-[acyl-carrier-protein] reductase (n-C8:0), EC 1.1.1.100
   3-Oxooctanoyl-[acyl-carrier protein] + H+ + NADPH <=> (R)-3-Hydroxyoctanoyl-[acyl-carrier protein] + NADP+  (cytosol)
   Genes: ACIN5098_RS11405 or ACIN5098_RS04915 or ACIN5098_RS11975 or ACIN5098_RS11080 or ACIN5098_RS20025
   MetaNetX MNXR68191

83. 3-hydroxyacyl-[acyl-carrier-protein] dehydratase (n-C8:0), EC 4.2.1.59
   (R)-3-Hydroxyoctanoyl-[acyl-carrier protein] => H2O + trans-Oct-2-enoyl-[acyl-carrier protein]  (cytosol)
   MetaNetX MNXR68178

84. enoyl-[acyl-carrier-protein] reductase (NADH) (n-C8:0), EC 1.3.1.9
   H+ + NADH + trans-Oct-2-enoyl-[acyl-carrier protein] => NAD+ + Octanoyl-ACP (n-C8:0ACP)  (cytosol)
   Genes: ACIN5098_RS13570
   MetaNetX MNXR68782

85. 6-methyl-heptanoyl-ACPmalonyl-[acyl-carrier-protein] C-acyltransferase (decarboxylating), EC 2.3.1.41
   6-methyl-heptanoyl-ACP + H+ + Malonyl-[acyl-carrier protein] => 8-methyl-3-oxo-nonanoyl-ACP + acyl carrier protein + CO2  (cytosol)
   Genes: ACIN5098_RS05295 and unknown gene
   MetaNetX MNXR47570

86. 8-methyl-3-oxo-nonanoyl-ACPNADP+ oxidoreductase, EC 1.1.1.100
   8-methyl-3-oxo-nonanoyl-ACP + H+ + NADPH <=> 8-methyl-3-hydroxy-nonanoyl-ACP + NADP+  (cytosol)
   Genes: ACIN5098_RS04915 or ACIN5098_RS11405 or ACIN5098_RS20025 or ACIN5098_RS11975 or ACIN5098_RS11080
   MetaNetX MNXR27692

87. 8-methyl-nonanoyl-ACPmalonyl-[acyl-carrier-protein] C-acyltransferase (decarboxylating), EC 2.3.1.41
   8-methyl-nonanoyl-ACP + H+ + Malonyl-[acyl-carrier protein] => 10-methyl-3-oxo-undecanoyl-ACP + acyl carrier protein + CO2  (cytosol)
   Genes: ACIN5098_RS05295 and unknown gene
   MetaNetX MNXR47571

88. 10-methyl-3-oxo-undecanoyl-ACPNADP+ oxidoreductase, EC 1.1.1.100
   10-methyl-3-oxo-undecanoyl-ACP + H+ + NADPH <=> 10-methyl-3-hydroxy-undecanoyl-ACP + NADP+  (cytosol)
   Genes: ACIN5098_RS11405 or ACIN5098_RS04915 or ACIN5098_RS11975 or ACIN5098_RS11080 or ACIN5098_RS20025
   MetaNetX MNXR27696

89. beta-ketoacyl-ACP synthase, EC 2.3.1.41
   Acetyl-ACP + H+ + Malonyl-[acyl-carrier protein] => acyl carrier protein + Acetoacetyl-ACP + CO2  (cytosol)
   Genes: (unknown gene and ACIN5098_RS05295) or ACIN5098_RS15010
   MetaNetX MNXR83172

90. 3-oxoacyl-[acyl-carrier-protein] reductase (n-C4:0), EC 1.1.1.100
   Acetoacetyl-ACP + H+ + NADPH <=> (3R)-3-Hydroxyacyl-[acyl-carrier protein] + NADP+  (cytosol)
   Genes: ACIN5098_RS20025 or ACIN5098_RS11975 or ACIN5098_RS11080 or ACIN5098_RS04915 or ACIN5098_RS11405
   MetaNetX MNXR74285

91. 3-hydroxyacyl-[acyl-carrier-protein] dehydratase (n-C4:0), EC 4.2.1.59
   (3R)-3-Hydroxyacyl-[acyl-carrier protein] => But-2-enoyl-[acyl-carrier protein] + H2O  (cytosol)
   MetaNetX MNXR71008

92. enoyl-[acyl-carrier-protein] reductase (NADH) (n-C4:0), EC 1.3.1.9
   But-2-enoyl-[acyl-carrier protein] + H+ + NADH => Butyryl-ACP (n-C4:0ACP) + NAD+  (cytosol)
   Genes: ACIN5098_RS13570

93. 12-methyl-trans-tridec-2-enoyl-ACPNAD+ oxidoreductase (A-specific), EC 1.3.1.9
   12-methyl-trans-tridec-2-enoyl-ACP + H+ + NADH => 12-methyl-tridecanoyl-ACP + NAD+  (cytosol)
   Genes: ACIN5098_RS13570
   MetaNetX MNXR27723

94. 14-methyl-trans-pentadec-2-enoyl-ACPNAD+ oxidoreductase (A-specific), EC 1.3.1.9
   14-methyl-trans-pentadec-2-enoyl-ACP + H+ + NADH => 14-methyl-pentadecanoyl-ACP + NAD+  (cytosol)
   Genes: ACIN5098_RS13570
   MetaNetX MNXR27724

95. enoyl-[acyl-carrier-protein] reductase (NADH) (n-C16:0), EC 1.3.1.9
   H+ + NADH + trans-Hexadec-2-enoyl-[acyl-carrier protein] => NAD+ + Palmitoyl-ACP (n-C16:0ACP)  (cytosol)
   Genes: ACIN5098_RS13570
   MetaNetX MNXR74372

96. 4-methyl-trans-pent-2-enoyl-ACPNAD+ oxidoreductase (A-specific), EC 1.3.1.9
   4-methyl-trans-pent-2-enoyl-ACP + H+ + NADH => 4-methyl-pentanoyl-ACP + NAD+  (cytosol)
   Genes: ACIN5098_RS13570
   MetaNetX MNXR27719

97. 6-methyl-trans-hept-2-enoyl-ACPNAD+ oxidoreductase (A-specific), EC 1.3.1.9
   6-methyl-trans-hept-2-enoyl-ACP + H+ + NADH => 6-methyl-heptanoyl-ACP + NAD+  (cytosol)
   Genes: ACIN5098_RS13570
   MetaNetX MNXR27720

98. 8-methyl-trans-non-2-enoyl-ACPNAD+ oxidoreductase (A-specific), EC 1.3.1.9
   8-methyl-trans-non-2-enoyl-ACP + H+ + NADH => 8-methyl-nonanoyl-ACP + NAD+  (cytosol)
   Genes: ACIN5098_RS13570
   MetaNetX MNXR27721

99. 3-hydroxyacyl-CoA dehydratase (3-hydroxyisobutyryl-CoA), EC 4.2.1.17
   2-Methylprop-2-enoyl-CoA + H2O => (S)-3-Hydroxyisobutyryl-CoA  (cytosol)
   Genes: ACIN5098_RS15965 or ACIN5098_RS12040 or ACIN5098_RS18510 or ACIN5098_RS13825 or ACIN5098_RS10325 or ACIN5098_RS21130
   MetaNetX MNXR32870

100. 2-Methylprop-2-enoyl-CoA (2-Methylbut-2-enoyl-CoA), EC 4.2.1.17
   2-methylcrotonoyl-CoA(4-) + H2O <=> (2S,3S)-3-hydroxy-2-methylbutanoyl-CoA(4-)  (cytosol)
   Genes: (ACIN5098_RS10325 or ACIN5098_RS21130 or ACIN5098_RS18510 or ACIN5098_RS15965 or ACIN5098_RS12040 or ACIN5098_RS13825) or ACIN5098_RS19430
   MetaNetX MNXR1873

101. 3-hydroxyacyl-CoA dehydrogenase (2-Methylacetoacetyl-CoA), EC 1.1.1.35
   (2S,3S)-3-hydroxy-2-methylbutanoyl-CoA(4-) + NAD+ <=> 2-methylacetoacetyl-CoA(4-) + H+ + NADH  (cytosol)
   Genes: (ACIN5098_RS21130 or ACIN5098_RS05810 or ACIN5098_RS19430 or ACIN5098_RS18065 or ACIN5098_RS18535) and ACIN5098_RS19430
   MetaNetX MNXR2909

102. Fatty-Acid- Coenzyme A Ligase (Tetradecanoate), EC 6.2.1.3
   ATP + CoA + tetradecanoate (n-C14:0) => AMP + Diphosphate + Tetradecanoyl-CoA (n-C14:0CoA)  (cytosol)
   Genes: ACIN5098_RS20675 or ACIN5098_RS20050 or ACIN5098_RS21925 or ACIN5098_RS18635

103. C160 Fatty Acid Activation, EC 6.2.1.3
   ATP + CoA + Hexadecanoate (n-C16:0) => AMP + Palmitoyl-CoA (n-C16:0CoA) + Diphosphate  (cytosol)
   Genes: ACIN5098_RS20050 or ACIN5098_RS20675 or ACIN5098_RS18635 or ACIN5098_RS21925

104. Fatty-Acid- Coenzyme A Ligase (Hexadecenoate)
   ATP + CoA + Hexadecenoate (n-C16:1) <=> AMP + Hexadecenoyl-CoA (n-C16:1CoA) + Diphosphate  (cytosol)
   Genes: ACIN5098_RS20050 or ACIN5098_RS20675 or ACIN5098_RS18635 or ACIN5098_RS21925
   MetaNetX MNXR99156

105. C180 Fatty Acid Activation, EC 6.2.1.3
   ATP + CoA + octadecanoate (n-C18:0) => AMP + Diphosphate + Stearoyl-CoA (n-C18:0CoA)  (cytosol)
   Genes: ACIN5098_RS18635 or ACIN5098_RS21925 or ACIN5098_RS20050 or ACIN5098_RS20675

106. C181 Fatty Acid Activation, EC 6.2.1.3
   ATP + CoA + octadecenoate (n-C18:1) => AMP + Octadecenoyl-CoA (n-C18:1CoA) + Diphosphate  (cytosol)
   Genes: ACIN5098_RS20050 or ACIN5098_RS20675 or ACIN5098_RS18635 or ACIN5098_RS21925

107. fatty-acid--CoA ligase (ANTEISO15), EC 6.2.1.3
   ATP + CoA + Fatty acid (Anteiso-C15:0) <=> fa4coa,Anteiso-C15:0 CoA Anteisopentadecanoyl-CoA + AMP + Diphosphate  (cytosol)
   Genes: ACIN5098_RS20675 or ACIN5098_RS20050 or ACIN5098_RS21925 or ACIN5098_RS18635
   MetaNetX MNXR27602

108. fatty-acid--CoA ligase (ANTEISO17), EC 6.2.1.3
   ATP + CoA + Fatty acid (Anteiso-C17:0) <=> fa12coa,Anteiso-C17:0 CoA Anteisoheptadecanoyl-CoA + AMP + Diphosphate  (cytosol)
   Genes: ACIN5098_RS18635 or ACIN5098_RS21925 or ACIN5098_RS20050 or ACIN5098_RS20675
   MetaNetX MNXR27605

109. fatty-acid--CoA ligase (ISO14), EC 6.2.1.3
   ATP + CoA + Fatty acid (Iso-C14:0) <=> AMP + fa1coa,Iso-C14:0 CoA Isotetradecanoyl-CoA + Diphosphate  (cytosol)
   Genes: ACIN5098_RS18635 or ACIN5098_RS21925 or ACIN5098_RS20050 or ACIN5098_RS20675
   MetaNetX MNXR27601

110. fatty-acid--CoA ligase (ISO15), EC 6.2.1.3
   ATP + CoA + Fatty acid (Iso-C15:0) <=> AMP + fa3coa,Iso-C15:0 CoA Isopentadecanoyl-CoA + Diphosphate  (cytosol)
   Genes: ACIN5098_RS21925 or ACIN5098_RS18635 or ACIN5098_RS20675 or ACIN5098_RS20050
   MetaNetX MNXR27603

111. fatty-acid--CoA ligase (ISO16), EC 6.2.1.3
   ATP + CoA + Fatty acid (iso-C16:0) <=> AMP + fa6coa,Iso-C16:0 CoA Isohexadecanoyl-CoA + Diphosphate  (cytosol)
   Genes: ACIN5098_RS21925 or ACIN5098_RS18635 or ACIN5098_RS20675 or ACIN5098_RS20050
   MetaNetX MNXR27604

112. fatty-acid--CoA ligase (ISO17), EC 6.2.1.3
   ATP + CoA + Fatty acid (Iso-C17:0) <=> AMP + fa11coa, Iso-C17:0 CoA Isoheptadecanoyl-CoA + Diphosphate  (cytosol)
   Genes: ACIN5098_RS20675 or ACIN5098_RS20050 or ACIN5098_RS21925 or ACIN5098_RS18635
   MetaNetX MNXR27606

113. 3-hydroxyacyl-CoA dehydrogenase (acetoacetyl-CoA), EC 1.1.1.35
   Acetoacetyl-CoA + H+ + NADH <=> (S)-3-hydroxybutanoyl-CoA(4-) + NAD+  (cytosol)
   Genes: ACIN5098_RS19430 and (ACIN5098_RS21130 or ACIN5098_RS18065 or ACIN5098_RS19430 or ACIN5098_RS05810 or ACIN5098_RS18535)
   MetaNetX MNXR2899

114. 3-hydroxyacyl-CoA dehydratase (3-hydroxybutanoyl-CoA), EC 4.2.1.17
   (S)-3-hydroxybutanoyl-CoA(4-) <=> crotonoyl-CoA(4-) + H2O  (cytosol)
   Genes: ACIN5098_RS10325 or ACIN5098_RS21130 or ACIN5098_RS18510 or ACIN5098_RS12040 or ACIN5098_RS15965 or ACIN5098_RS13825
   MetaNetX MNXR1863

115. 3-hydroxyacyl-CoA dehydrogenase (3-oxohexanoyl-CoA), EC 1.1.1.35
   3-Oxohexanoyl-CoA + H+ + NADH <=> (S)-3-Hydroxyhexanoyl-CoA + NAD+  (cytosol)
   Genes: (ACIN5098_RS18535 or ACIN5098_RS19430 or ACIN5098_RS18065 or ACIN5098_RS05810 or ACIN5098_RS21130) and ACIN5098_RS19430
   MetaNetX MNXR2901

116. 3-hydroxyacyl-CoA dehydrogenase (3-oxooctanoyl-CoA), EC 1.1.1.35
   3-Oxooctanoyl-CoA + H+ + NADH <=> (S)-3-Hydroxyoctanoyl-CoA + NAD+  (cytosol)
   Genes: (ACIN5098_RS18535 or ACIN5098_RS21130 or ACIN5098_RS18065 or ACIN5098_RS19430 or ACIN5098_RS05810) and ACIN5098_RS19430
   MetaNetX MNXR2902

117. 3-hydroxyacyl-CoA dehydratase (3-hydroxyoctanoyl-CoA), EC 4.2.1.17
   (S)-3-Hydroxyoctanoyl-CoA <=> H2O + trans-Oct-2-enoyl-CoA  (cytosol)
   Genes: ACIN5098_RS10325 or ACIN5098_RS21130 or ACIN5098_RS15965 or ACIN5098_RS12040 or ACIN5098_RS18510 or ACIN5098_RS13825
   MetaNetX MNXR1867

118. acyl-CoA dehydrogenase (octanoyl-CoA), reversed, EC 1.3.8.7, 1.3.8.8
   H+ + NADH + trans-Oct-2-enoyl-CoA => NAD+ + Octanoyl-CoA (n-C8:0CoA)  (cytosol)
   Genes: ACIN5098_RS11470 or ACIN5098_RS20285 or ACIN5098_RS08355 or ACIN5098_RS17400 or ACIN5098_RS17130
   MetaNetX MNXR415

119. 3-hydroxyacyl-CoA dehydrogenase (3-oxodecanoyl-CoA), EC 1.1.1.35
   3-Oxodecanoyl-CoA + H+ + NADH <=> (S)-3-Hydroxydecanoyl-CoA + NAD+  (cytosol)
   Genes: (ACIN5098_RS21130 or ACIN5098_RS19430 or ACIN5098_RS18065 or ACIN5098_RS05810 or ACIN5098_RS18535) and ACIN5098_RS19430
   MetaNetX MNXR2903

120. 3-hydroxyacyl-CoA dehydratase (3-hydroxydecanoyl-CoA), EC 4.2.1.17
   (S)-3-Hydroxydecanoyl-CoA <=> trans-Dec-2-enoyl-CoA + H2O  (cytosol)
   Genes: ACIN5098_RS10325 or ACIN5098_RS21130 or ACIN5098_RS18510 or ACIN5098_RS15965 or ACIN5098_RS12040 or ACIN5098_RS13825
   MetaNetX MNXR1868

121. acyl-CoA dehydrogenase (decanoyl-CoA), reversed, EC 1.3.8.7, 1.3.8.8
   trans-Dec-2-enoyl-CoA + H+ + NADH => Decanoyl-CoA (n-C10:0CoA) + NAD+  (cytosol)
   Genes: ACIN5098_RS08355 or ACIN5098_RS20285 or ACIN5098_RS17400 or ACIN5098_RS17130 or ACIN5098_RS11470
   MetaNetX MNXR417

122. 3-hydroxyacyl-CoA dehydrogenase (3-oxododecanoyl-CoA), EC 1.1.1.35
   3-Oxododecanoyl-CoA + H+ + NADH <=> (S)-3-Hydroxydodecanoyl-CoA + NAD+  (cytosol)
   Genes: (ACIN5098_RS21130 or ACIN5098_RS19430 or ACIN5098_RS18065 or ACIN5098_RS05810 or ACIN5098_RS18535) and ACIN5098_RS19430
   MetaNetX MNXR2904

123. 3-hydroxyacyl-CoA dehydratase (3-hydroxydodecanoyl-CoA), EC 4.2.1.17
   (S)-3-Hydroxydodecanoyl-CoA <=> trans-Dodec-2-enoyl-CoA + H2O  (cytosol)
   Genes: ACIN5098_RS13825 or ACIN5098_RS18510 or ACIN5098_RS12040 or ACIN5098_RS15965 or ACIN5098_RS21130 or ACIN5098_RS10325
   MetaNetX MNXR1869

124. acyl-CoA dehydrogenase (dodecanoyl-CoA), reversed, EC 1.3.8.7, 1.3.8.8
   trans-Dodec-2-enoyl-CoA + H+ + NADH => Dodecanoyl-CoA (n-C12:0CoA) + NAD+  (cytosol)
   Genes: ACIN5098_RS20285 or ACIN5098_RS08355 or ACIN5098_RS17400 or ACIN5098_RS17130 or ACIN5098_RS11470
   MetaNetX MNXR419

125. 3-hydroxyacyl-CoA dehydrogenase (3-oxotetradecanoyl-CoA), EC 1.1.1.35
   3-Oxotetradecanoyl-CoA + H+ + NADH <=> (S)-3-Hydroxytetradecanoyl-CoA + NAD+  (cytosol)
   Genes: ACIN5098_RS19430 and (ACIN5098_RS18535 or ACIN5098_RS19430 or ACIN5098_RS05810 or ACIN5098_RS18065 or ACIN5098_RS21130)
   MetaNetX MNXR2905

126. 3-hydroxyacyl-CoA dehydratase (3-hydroxytetradecanoyl-CoA), EC 4.2.1.17
   (S)-3-Hydroxytetradecanoyl-CoA <=> H2O + trans-Tetradec-2-enoyl-CoA  (cytosol)
   Genes: ACIN5098_RS10325 or ACIN5098_RS21130 or ACIN5098_RS18510 or ACIN5098_RS15965 or ACIN5098_RS12040 or ACIN5098_RS13825
   MetaNetX MNXR1870

127. acyl-CoA dehydrogenase (tetradecanoyl-CoA), reversed, EC 1.3.8.7, 1.3.8.8
   H+ + NADH + trans-Tetradec-2-enoyl-CoA => NAD+ + Tetradecanoyl-CoA (n-C14:0CoA)  (cytosol)
   Genes: ACIN5098_RS08355 or ACIN5098_RS20285 or ACIN5098_RS17400 or ACIN5098_RS17130 or ACIN5098_RS11470
   MetaNetX MNXR421

128. 3-hydroxyacyl-CoA dehydrogenase (3-oxohexadecanoyl-CoA), EC 1.1.1.35
   3-oxopalmitoyl-CoA(4-) + H+ + NADH <=> (S)-3-Hydroxyhexadecanoyl-CoA + NAD+  (cytosol)
   Genes: (ACIN5098_RS21130 or ACIN5098_RS05810 or ACIN5098_RS19430 or ACIN5098_RS18065 or ACIN5098_RS18535) and ACIN5098_RS19430
   MetaNetX MNXR2906

129. 3-hydroxyacyl-CoA dehydratase (3-hydroxyhexadecanoyl-CoA), EC 4.2.1.17
   (S)-3-Hydroxyhexadecanoyl-CoA <=> H2O + trans-Hexadec-2-enoyl-CoA  (cytosol)
   Genes: ACIN5098_RS13825 or ACIN5098_RS18510 or ACIN5098_RS12040 or ACIN5098_RS15965 or ACIN5098_RS21130 or ACIN5098_RS10325
   MetaNetX MNXR1871

130. acyl-CoA dehydrogenase (hexadecanoyl-CoA), irreversible, EC 1.3.8.7, 1.3.8.8
   H+ + trans-Hexadec-2-enoyl-CoA + NADH => NAD+ + Palmitoyl-CoA (n-C16:0CoA)  (cytosol)
   Genes: ACIN5098_RS08355 or ACIN5098_RS20285 or ACIN5098_RS17400 or ACIN5098_RS17130 or ACIN5098_RS11470
   MetaNetX MNXR423

131. 3-hydroxyadipyl-CoA dehydrogenase (NADH), EC 1.1.1.35
   (3S)-3-Hydroxyadipyl-CoA + NAD+ => H+ + NADH + 3-Oxoadipyl-CoA  (cytosol)
   Genes: ACIN5098_RS19430 and (ACIN5098_RS18535 or ACIN5098_RS19430 or ACIN5098_RS05810 or ACIN5098_RS18065 or ACIN5098_RS21130)
   MetaNetX MNXR60328

Subsystem: Fatty acid synthesis